Pyruvate metabolism in Vibrio furnissii (strain DSM 14383 / NCTC 11218)
Subsystem of Path2Models BMID000000141685, a genome-scale metabolic model of Vibrio furnissii (strain DSM 14383 / NCTC 11218). It holds 45 reactions and 112 genes.
The model assigns no subsystems; reactions are grouped by the KEGG pathway of their KEGG reaction, so a group may be only a fragment of its pathway. Arrows are two-way because the pipeline did not curate directions.

- CoA + acetoacetyl-CoA(4-) ⇌ 2 acetyl-CoA(4-) in the intracellular. Acetyl-CoA:acetyl-CoA C-acetyltransferase (EC 2.3.1.16, 2.3.1.9), encoded by vfu_B00320 or vfu_B01428.
- dihydrolipoylprotein + acetyl-CoA(4-) ⇌ CoA + [Dihydrolipoyllysine-residue acetyltransferase] S-acetyldihydrolipoyllysine in the intracellular. acetyl-CoA:enzyme N6-(dihydrolipoyl)lysine S-acetyltransferase (EC 2.3.1.12), encoded by vfu_A00881 or vfu_B01463 or vfu_A00880 or vfu_A00882 or vfu_B00911 or vfu_B01464 or vfu_B01465.
- H(+) + [Dihydrolipoyllysine-residue acetyltransferase] S-acetyldihydrolipoyllysine + Thiamine diphosphate ⇌ 2-Hydroxyethyl-ThPP + Enzyme N6-(lipoyl)lysine in the intracellular. R03270 (EC 1.2.4.1), encoded by vfu_A00880 or vfu_B01464 or vfu_B01465 or vfu_A00881 or vfu_A00882 or vfu_B00911 or vfu_B01463.
- H(+) + H(+) + pyruvate + Thiamine diphosphate ⇌ CO(2) + 2-Hydroxyethyl-ThPP in the intracellular. pyruvate:thiamin diphosphate acetaldehydetransferase (decarboxylating) (EC 1.2.4.1, 2.2.1.6, 4.1.1.1), encoded by vfu_A00880 or vfu_B01464 or vfu_B01465 or vfu_A00288 or vfu_A00289 or vfu_A00814 or vfu_A00815 or vfu_A00881 or vfu_A00882 or vfu_B00911 or vfu_B01463 or MetaCyc_GHFS_4513_MONOMER or MetaCyc_GHFS_4514_MONOMER or MetaCyc_GHFS_880_MONOMER.
- CO(2) + ADP + phosphoenolpyruvate ⇌ ATP + oxaloacetate in the intracellular. ATP:oxaloacetate carboxy-lyase (transphosphorylating;phosphoenolpyruvate-forming) (EC 4.1.1.49), encoded by vfu_A00506 or vfu_A00618 or MetaCyc_GHFS_517_MONOMER or MetaCyc_GHFS_622_MONOMER.
- H(+) + NADH(2-) + oxaloacetate ⇌ NAD(+) + (S)-malate in the intracellular. (S)-malate:NAD+ oxidoreductase (EC 1.1.1.299, 1.1.1.37, 1.1.1.38), encoded by vfu_A03084 or MetaCyc_GHFS_589_MONOMER or MetaCyc_GHFS_2164_MONOMER.
- H2O + fumarate(2-) ⇌ (S)-malate in the intracellular. (S)-malate hydro-lyase (fumarate-forming) (EC 4.2.1.2), encoded by vfu_A01671 or vfu_A01783 or MetaCyc_GHFS_1671_MONOMER or MetaCyc_GHFS_1778_MONOMER.
- NAD(+) + (S)-malate ⇌ NADH(2-) + CO(2) + pyruvate in the intracellular. (S)-malate:NAD+ oxidoreductase (decarboxylating) (EC 1.1.1.38, 1.1.1.39, 1.1.1.40, 4.1.1.3), encoded by vfu_A01702 or vfu_A02184 or vfu_A00584 or MetaCyc_GHFS_3054_MONOMER.
- H(+) + oxaloacetate + phosphate ⇌ CO(2) + H2O + phosphoenolpyruvate in the intracellular. phosphate:oxaloacetate carboxy-lyase (adding phosphate;phosphoenolpyruvate-forming) (EC 4.1.1.31), encoded by vfu_A00618 or vfu_A00506.
- H(+) + oxaloacetate ⇌ CO(2) + pyruvate in the intracellular. oxaloacetate carboxy-lyase (pyruvate-forming) (EC 1.1.1.38, 1.1.1.40, 4.1.1.-, 4.1.1.3), encoded by vfu_A02971 or vfu_A02972 or vfu_A02973 or MetaCyc_GHFS_2929_MONOMER or MetaCyc_GHFS_2930_MONOMER or MetaCyc_GHFS_2931_MONOMER.
- CO(2) + pyruvate + NADPH ⇌ NADP(+) + (S)-malate in the intracellular. (S)-Malate:NADP+ oxidoreductase(oxaloacetate-decarboxylating) (EC 1.1.1.38, 1.1.1.39, 1.1.1.40, 4.1.1.3), encoded by vfu_A00584 or MetaCyc_GHFS_3054_MONOMER.
- H2O + acetyl-CoA(4-) + glyoxylate ⇌ H(+) + CoA + (S)-malate in the intracellular. acetyl-CoA:glyoxylate C-acetyltransferase (thioester-hydrolysing, carboxymethyl-forming) (EC 2.3.3.9, 4.1.3.2), encoded by vfu_A02800 or vfu_B00764 or MetaCyc_GHFS_3850_MONOMER or MetaCyc_GHFS_2762_MONOMER.
- pyruvate + (S)-malate ⇌ (S)-lactate + oxaloacetate in the intracellular. (S)-Lactate:oxaloacetate oxidoreductase (EC 1.1.99.7), encoded by vfu_A01845 or vfu_B00815.
- H(+) + NADH(2-) + pyruvate ⇌ (S)-lactate + NAD(+) in the intracellular. (S)-Lactate:NAD+ oxidoreductase (EC 1.1.1.27), encoded by vfu_A01845 or vfu_B00815 or MetaCyc_GHFS_3690_MONOMER or MetaCyc_GHFS_3900_MONOMER or MetaCyc_GHFS_1836_MONOMER.
- 2 H(+) + pyruvate + 2 ferrocytochrome c ⇌ (S)-lactate + 2 ferricytochrome c in the intracellular. (S)-Lactate:ferricytochrome-c 2-oxidoreductase (EC 1.1.2.3), encoded by vfu_B00815 or vfu_A01845.
- H2O + (S)-lactaldehyde + NAD(+) ⇌ 2 H(+) + NADH(2-) + (S)-lactate in the intracellular. (S)-lactaldehyde:NAD+ oxidoreductase (EC 1.2.1.-, 1.2.1.21, 1.2.1.22), no gene assigned.
- H2O + acetaldehyde + NAD(+) ⇌ 2 H(+) + NADH(2-) + acetate in the intracellular. Acetaldehyde:NAD+ oxidoreductase (EC 1.17.1.4, 1.2.1.18, 1.2.1.19, 1.2.1.21, 1.2.1.22, 1.2.1.24, 1.2.1.28, 1.2.1.3, 1.2.1.31, 1.2.1.32, 1.2.1.36, 1.2.1.39, 1.2.1.41, 1.2.1.46, 1.2.1.47, 1.2.1.48, 1.2.1.5, 1.2.1.69, 1.2.1.8, 1.5.1.12), encoded by vfu_B00564 or MetaCyc_GHFS_3151_MONOMER or MetaCyc_GHFS_3665_MONOMER or MetaCyc_GHFS_4034_MONOMER or MetaCyc_GHFS_343_MONOMER or MetaCyc_GHFS_1311_MONOMER or MetaCyc_GHFS_1960_MONOMER or MetaCyc_GHFS_2153_MONOMER.
- acetyl phosphate(2-) + ADP ⇌ acetate + ATP in the intracellular. ATP:acetate phosphotransferase (EC 2.7.2.1, 2.7.2.15), encoded by vfu_A01542 or vfu_B00489 or MetaCyc_GHFS_3595_MONOMER or MetaCyc_GHFS_1547_MONOMER.
- acetate + propionyl-CoA(4-) ⇌ acetyl-CoA(4-) + propionate in the intracellular. Acetyl-CoA:propanoate CoA-transferase (EC 2.8.3.1), encoded by vfu_B01435.
- H2O + acetyl-CoA(4-) + 3-methyl-2-oxobutanoate ⇌ H(+) + CoA + (2S)-2-isopropylmalate(2-) in the intracellular. acetyl-CoA:3-methyl-2-oxobutanoate C-acetyltransferase (thioester-hydrolysing, carboxymethyl-forming) (EC 2.3.3.13, 4.1.3.12), encoded by vfu_A00808 or vfu_B00735 or MetaCyc_GHFS_3825_MONOMER or MetaCyc_GHFS_809_MONOMER.
- H(+) + NADH(2-) + acetyl-CoA(4-) ⇌ CoA + acetaldehyde + NAD(+) in the intracellular. acetaldehyde:NAD+ oxidoreductase (CoA-acetylating) (EC 1.2.1.10), encoded by vfu_A01296 or vfu_A01972 or MetaCyc_GHFS_4034_MONOMER or MetaCyc_GHFS_1311_MONOMER or MetaCyc_GHFS_1960_MONOMER or MetaCyc_GHFS_2153_MONOMER.
- H2O + NADP(+) + acetaldehyde ⇌ 2 H(+) + acetate + NADPH in the intracellular. Acetaldehyde:NADP+ oxidoreductase (EC 1.2.1.3, 1.2.1.4, 1.2.1.5), encoded by vfu_B00564 or MetaCyc_GHFS_1311_MONOMER or MetaCyc_GHFS_1960_MONOMER.
- H(+) + acetate + ATP ⇌ diphosphate(3-) + acetyl AMP in the intracellular. ATP:acetate adenylyltransferase (EC 6.2.1.1), encoded by vfu_A00066.
- H(+) + AMP + acetyl-CoA(4-) ⇌ CoA + acetyl AMP in the intracellular. acetyl adenylate:CoA acetyltransferase (EC 6.2.1.1), encoded by vfu_A00066.
- acetyl phosphate(2-) + phosphate ⇌ diphosphate(3-) + acetate in the intracellular. diphosphate:acetate phosphotransferase (EC 2.7.2.12), encoded by vfu_A01542 or vfu_B00489.
- H2O + acetyl phosphate(2-) ⇌ H(+) + acetate + phosphate in the intracellular. Acetyl phosphate phosphohydrolase (EC 3.6.1.7), encoded by vfu_A02012.
- CoA + acetate + ATP ⇌ acetyl-CoA(4-) + ADP + phosphate in the intracellular. Acetate:CoA ligase (ADP-forming) (EC 6.2.1.13), encoded by vfu_A00066 or MetaCyc_GHFS_3746_MONOMER or MetaCyc_GHFS_79_MONOMER.
- CoA + acetyl phosphate(2-) ⇌ acetyl-CoA(4-) + phosphate in the intracellular. acetyl-CoA:phosphate acetyltransferase (EC 2.3.1.8), encoded by vfu_A00324 or vfu_A01541 or MetaCyc_GHFS_1546_MONOMER.
- CoA + pyruvate ⇌ acetyl-CoA(4-) + formate in the intracellular. Acetyl-CoA:formate C-acetyltransferase (EC 1.97.1.4, 2.3.1.54), encoded by vfu_A00327 or vfu_A02584 or vfu_A00880 or vfu_A00881 or vfu_A00882 or vfu_B00911 or vfu_B01463 or vfu_B01464 or vfu_B01465 or MetaCyc_GHFS_340_MONOMER or MetaCyc_GHFS_2342_MONOMER or MetaCyc_GHFS_2343_MONOMER or MetaCyc_GHFS_2344_MONOMER or MetaCyc_GHFS_2548_MONOMER.
- H(+) + malonyl-CoA(5-) + ADP + phosphate ⇌ acetyl-CoA(4-) + ATP + bicarbonate in the intracellular. Acetyl-CoA:carbon-dioxide ligase (ADP-forming) (EC 6.4.1.2), encoded by vfu_A00068 or vfu_A00069 or vfu_A01085 or vfu_A02601 or vfu_B00914.
- pyruvate + ATP + bicarbonate ⇌ H(+) + oxaloacetate + ADP + phosphate in the intracellular. Pyruvate:carbon-dioxide ligase (ADP-forming) (EC 6.4.1.1), encoded by vfu_A02971 or vfu_A02972 or vfu_A02973 or MetaCyc_GHFS_82_MONOMER.
- H(+) + oxaloacetate + GTP ⇌ CO(2) + GDP(2-) + phosphoenolpyruvate in the intracellular. GTP:oxaloacetate carboxy-lyase (adding GTP;phosphoenolpyruvate-forming) (EC 4.1.1.32), encoded by vfu_A00506 or vfu_A00618 or MetaCyc_GHFS_517_MONOMER or MetaCyc_GHFS_622_MONOMER.
- H(+) + CO(2) + reduced ferredoxin + acetyl-CoA(4-) ⇌ CoA + oxidized ferredoxin + pyruvate in the intracellular. pyruvate:ferredoxin 2-oxidoreductase (CoA-acetylating) (EC 1.2.7.-, 1.2.7.1), encoded by vfu_A00327 or vfu_A00880 or vfu_A00881 or vfu_A00882 or vfu_A02584 or vfu_B00911 or vfu_B01463 or vfu_B01464 or vfu_B01465.
- pyruvate + ATP ⇌ H(+) + ADP + phosphoenolpyruvate in the intracellular. ATP:pyruvate 2-O-phosphotransferase (EC 2.7.1.40), encoded by vfu_A01324 or vfu_A03026 or vfu_A02779 or vfu_A01946 or vfu_B00818 or MetaCyc_GHFS_1338_MONOMER or MetaCyc_GHFS_2988_MONOMER.
- H2O + pyruvate + ATP ⇌ 2 H(+) + AMP + phosphoenolpyruvate + phosphate in the intracellular. ATP:pyruvate,water phosphotransferase (EC 2.7.9.2), encoded by vfu_A01946 or vfu_B00818 or vfu_A01324 or vfu_A03026 or MetaCyc_GHFS_3903_MONOMER or MetaCyc_GHFS_1935_MONOMER.
- pyruvate + ribonucleoside triphosphate ⇌ ribonucleoside diphosphate + phosphoenolpyruvate in the intracellular. NTP:pyruvate O2-phosphotransferase (EC 2.7.1.40), encoded by vfu_A01324 or vfu_A03026 or vfu_A01946 or vfu_B00818.
- H(+) + CO(2) + phosphoenolpyruvate + IDP ⇌ ITP(3-) + oxaloacetate in the intracellular. ITP:oxaloacetate carboxy-lyase (adding ITP; phosphoenolpyruvate-forming) (EC 4.1.1.32, 4.1.1.49), encoded by vfu_A00506 or vfu_A00618.
- H(+) + oxaloacetate + NADPH ⇌ NADP(+) + (S)-malate in the intracellular. (S)-malate:NADP+ oxidoreductase (EC 1.1.1.299, 1.1.1.82), encoded by vfu_A03084 or MetaCyc_GHFS_3054_MONOMER.
- CO(2) + phosphoenolpyruvate + phosphate ⇌ diphosphate(3-) + oxaloacetate in the intracellular. diphosphate:oxaloacetate carboxy-lyase (transphosphorylating;phosphoenolpyruvate-forming) (EC 4.1.1.38), encoded by MetaCyc_GHFS_517_MONOMER or MetaCyc_GHFS_622_MONOMER.
- H(+) + NADH(2-) + pyruvate ⇌ (R)-lactate + NAD(+) in the intracellular. (R)-Lactate:NAD+ oxidoreductase (EC 1.1.1.28), encoded by vfu_B00666 or MetaCyc_GHFS_3761_MONOMER.
- H(+) + (R)-lactate + glutathione ⇌ (R)-S-lactoylglutathionate(1-) + H2O in the intracellular. (R)-S-Lactoylglutathione hydrolase (EC 3.1.2.6), encoded by vfu_A01091 or MetaCyc_GHFS_1092_MONOMER.
- methylglyoxal + glutathione ⇌ (R)-S-lactoylglutathionate(1-) in the intracellular. (R)-S-Lactoylglutathione methylglyoxal-lyase (isomerizing) (EC 4.4.1.5), encoded by vfu_A02592 or MetaCyc_GHFS_3668_MONOMER or MetaCyc_GHFS_3911_MONOMER or MetaCyc_GHFS_2556_MONOMER.
- H2O + NAD(+) + (R)-lactaldehyde ⇌ 2 H(+) + NADH(2-) + (R)-lactate in the intracellular. (R)-Lactaldehyde:NAD+ 2-oxidoreductase (EC 1.2.1.21, 1.2.1.23), no gene assigned.
- H(+) + NADH(2-) + Enzyme N6-(lipoyl)lysine ⇌ dihydrolipoylprotein + NAD(+) in the intracellular. enzyme N6-(dihydrolipoyl)lysine:NAD+ oxidoreductase (EC 1.8.1.4), encoded by vfu_A00882 or vfu_B00911 or vfu_A01234 or vfu_A01235 or vfu_A00880 or vfu_A00881 or vfu_B01463 or vfu_B01464 or vfu_B01465.
- succinate(2-) + Ubiquinone ⇌ Ubiquinol + fumarate(2-) in the intracellular. Succinate:ubiquinone oxidoreductase (EC 1.3.5.1), encoded by vfu_A00608 or vfu_A00609 or vfu_A00610 or vfu_A00611 or vfu_A01230 or vfu_A01231 or vfu_A01232 or vfu_A01233.

Genes: vfu_B00564, MetaCyc_GHFS_3151_MONOMER, MetaCyc_GHFS_3665_MONOMER, MetaCyc_GHFS_4034_MONOMER, MetaCyc_GHFS_343_MONOMER, MetaCyc_GHFS_1311_MONOMER, MetaCyc_GHFS_1960_MONOMER, MetaCyc_GHFS_2153_MONOMER, vfu_A00880, vfu_B01464, vfu_B01465, vfu_A00288, vfu_A00289, vfu_A00814, vfu_A00815, vfu_A00881, vfu_A00882, vfu_B00911, vfu_B01463, MetaCyc_GHFS_4513_MONOMER, MetaCyc_GHFS_4514_MONOMER, MetaCyc_GHFS_880_MONOMER, vfu_A01845, vfu_B00815, MetaCyc_GHFS_3690_MONOMER, MetaCyc_GHFS_3900_MONOMER, MetaCyc_GHFS_1836_MONOMER, vfu_A01324, vfu_A03026, vfu_A02779, vfu_A01946, vfu_B00818, MetaCyc_GHFS_1338_MONOMER, MetaCyc_GHFS_2988_MONOMER, vfu_A01234, vfu_A01235, vfu_A00506, vfu_A00618, MetaCyc_GHFS_517_MONOMER, MetaCyc_GHFS_622_MONOMER, vfu_A01671, vfu_A01783, MetaCyc_GHFS_1671_MONOMER, MetaCyc_GHFS_1778_MONOMER, vfu_A03084, MetaCyc_GHFS_589_MONOMER, MetaCyc_GHFS_2164_MONOMER, vfu_B00320, vfu_B01428, vfu_A00808, vfu_B00735, MetaCyc_GHFS_3825_MONOMER, MetaCyc_GHFS_809_MONOMER, vfu_A01296, vfu_A01972, vfu_A00324, vfu_A01541, MetaCyc_GHFS_1546_MONOMER, vfu_A01542, vfu_B00489, MetaCyc_GHFS_3595_MONOMER, MetaCyc_GHFS_1547_MONOMER, MetaCyc_GHFS_3903_MONOMER, MetaCyc_GHFS_1935_MONOMER, vfu_A02592, MetaCyc_GHFS_3668_MONOMER, MetaCyc_GHFS_3911_MONOMER, MetaCyc_GHFS_2556_MONOMER, vfu_B00666, MetaCyc_GHFS_3761_MONOMER, vfu_A01091, MetaCyc_GHFS_1092_MONOMER, vfu_A02971, vfu_A02972, vfu_A02973, MetaCyc_GHFS_2929_MONOMER, MetaCyc_GHFS_2930_MONOMER, MetaCyc_GHFS_2931_MONOMER, vfu_A01702, vfu_A02184, vfu_A00584, MetaCyc_GHFS_3054_MONOMER, vfu_A00327, vfu_A02584, MetaCyc_GHFS_340_MONOMER, MetaCyc_GHFS_2342_MONOMER, MetaCyc_GHFS_2343_MONOMER, MetaCyc_GHFS_2344_MONOMER, MetaCyc_GHFS_2548_MONOMER, vfu_A02800, vfu_B00764, MetaCyc_GHFS_3850_MONOMER, MetaCyc_GHFS_2762_MONOMER, vfu_A00066, vfu_B01435, vfu_A00068, vfu_A00069, vfu_A01085, vfu_A02601, vfu_B00914, vfu_A02012, MetaCyc_GHFS_82_MONOMER, MetaCyc_GHFS_3746_MONOMER, MetaCyc_GHFS_79_MONOMER, vfu_A00608, vfu_A00609, vfu_A00610, vfu_A00611, vfu_A01230, vfu_A01231, vfu_A01232, vfu_A01233